One subsystem of 2702.464 (emmamglass/bacterialvaginosis_interactions), a genome-scale metabolic model of Gardnerella vaginalis: 4 reactions and 2 genes.
The model file names no subsystems; reactions are grouped by the subsystem or pathway that their identifiers have in BiGG, VMH, KEGG or MetaCyc, so a group may be only a fragment of its pathway.
Identifiers like gva:HMPREF0424_0214 are KEGG genes, often of other species, which seem to stand in for this genome's matching genes.

reaction | equation | compartment | EC | gene rule | PMID
PYRIDOXINE-4-DEHYDROGENASE-RXN | Pyridoxol + NADP <-> Pyridoxal + NADPH + H+ | cytosol | 1.1.1.65 | gva:HMPREF0424_0214 | -
ATP:pyridoxal 5'-phosphotransferase | ATP + Pyridoxal <-> Pyridoxal phosphate + ADP + H+ | cytosol | 2.7.1.35 | - | -
O-Phospho-4-hydroxy-L-threonine phospho-lyase (adding water) | 4-(Phosphonooxy)-threonine + H2O -> 4-Hydroxy-L-threonine + Phosphate | cytosol | 4.2.3.1 | gva:HMPREF0424_1019 | -
Pyridoxal 5-Phosphate Synthase | L-Glutamine + Glyceraldehyde3-phosphate + D-Ribulose5-phosphate -> 3 H2O + Phosphate + Pyridoxal phosphate + L-Glutamate + H+ | cytosol | - | - | -

Subsystem: Vitamin B6 metabolism